Pathway: Phosphotransferase system (PTS) - Variovorax sp. PAMC26660
KEGG pathway vaz02060
Organism: Variovorax sp. PAMC26660 (Prokaryotes > Bacteria > Betaproteobacteria > Variovorax)
Derived from the reference map by orthology, which does not show that the pathway is active here.
Only part of this genome's gene assignments is listed here.
Class: Environmental Information Processing > Membrane transport

The phosphoenolpyruvate (PEP)-dependent phosphotransferase system (PTS) is a major mechanism used by bacteria for uptake of carbohydrates, particularly hexoses, hexitols, and disaccharides, where the source of energy is from PEP. The PTS consists of two general components, enzyme I (EI) and histidine phosphocarrier protein (HPr), and of membrane-bound sugar specific permeases (enzymes II). Each enzyme II (EII) complex consists of one or two hydrophobic integral membrane domains (domains C and D) and two hydrophilic domains (domains A and B). EII complexes may exist as distinct proteins or as a single multidomain protein. The PTS catalyzes the uptake of carbohydrates and their conversion into their respective phosphoesters during transport. There are four successive phosphoryl transfers in the PTS. Initial autophosphorylation of EI, using PEP as a substrate, is followed by transfer of the phosphoryl group from EI to HPr. EIIA catalyzes the self-phosphoryl transfer from HPr after which the phosphoryl group is transferred to histidine or cysteine residues of EIIB. The sugar is transported through the membrane-bound EIIC and is phosphorylated by the appropriate sugar-specific EIIB.

## Interactions and regulation (reference wiring, genes placed by orthology)
- D-Mannose is linked to H7F35_09190 [manXa] (relation type not given).
- H7F35_09190 [manXa] is linked to D-Mannose 6-phosphate (relation type not given).

## Genes
- H7F35_09190: mannose PTS system EIIA component [K02793; EC 2.7.1.191]
- ptsP (H7F35_09175): phosphoenolpyruvate-protein phosphotransferase (PTS system enzyme I) [K08483; EC 2.7.3.9]
